One subsystem of Streptococcus pyogenes MGAS10270 SEED model (ModelSEED/ProjectNotebooks), a genome-scale metabolic model of Streptococcus pyogenes MGAS10270: 4 reactions and 3 genes.

1. ATP:L-glutamate 5-phosphotransferase, EC 2.7.2.11
   ATP + L-Glutamate + H+ <-> ADP + L-Glutamyl 5-phosphate  (cytosol)
   Genes: peg.1489

2. L-Glutamate-5-semialdehyde:NADP+ 5-oxidoreductase (phosphorylationg), EC 1.2.1.41
   NADPH + L-Glutamyl 5-phosphate -> NADP + Phosphate + L-Glutamate5-semialdehyde  (cytosol)
   Genes: peg.1488

3. L-Proline:NAD+ 5-oxidoreductase, EC 1.5.1.2
   NAD + L-Proline <-> NADH + H+ + 1-Pyrroline-5-carboxylate  (cytosol)
   Genes: peg.98

4. L-Proline:NADP+ 5-oxidoreductase, EC 1.5.1.2
   NADP + L-Proline <-> NADPH + H+ + 1-Pyrroline-5-carboxylate  (cytosol)
   Genes: peg.98

Genes: peg.1489, peg.98, peg.1488

Subsystem: Proline Synthesis